pyrimidine deoxyribonucleosides salvage in an organism or community that the file does not name
Subsystem of filtered-Reactions.tbl (DriesClose/Validation-PaRMMoSaHN), a genome-scale metabolic model of an organism or community that the file does not name. It holds 11 reactions and 3 genes.

1. ATP:adenosine 5'-phosphotransferase, EC 2.7.1.74
   ATP + Adenosine → H+ + ADP + AMP  (cytosol)

2. ATP:thymidine 5'-phosphotransferase, EC 2.7.1.145, 2.7.1.21, 2.7.1.75
   ATP + Thymidine → H+ + ADP + dTMP  (cytosol)
   Genes: KDHFCO_02955

3. TMDSf, EC 2.1.1.45
   5-10-Methylenetetrahydrofolate + dUMP + FMNH2 ⇌ H+ + FMN + Tetrahydrofolate + dTMP  (cytosol)
   Genes: KDHFCO_05035

4. ATP:deoxycitidine 5'-phosphotransferase, EC 2.7.1.74
   ATP + Deoxycytidine → H+ + ADP + dCMP  (cytosol)

5. Cytidine aminohydrolase, EC 3.5.4.5, 3.5.4.14
   H2O + H+ + Cytidine → NH3 + Uridine  (cytosol)
   Genes: KDHFCO_05575

6. NTP:deoxycitidine 5'-phosphotransferase, EC 2.7.1.74
   Deoxycytidine + NTP → H+ + dCMP + NDP  (cytosol)

7. Deoxycytidine aminohydrolase, EC 3.5.4.5, 3.5.4.14
   H2O + H+ + Deoxycytidine → NH3 + Deoxyuridine  (cytosol)
   Genes: KDHFCO_05575

8. ATP:deoxyuridine 5'-phosphotransferase, EC 2.7.1.145, 2.7.1.21, 2.7.1.75
   ATP + Deoxyuridine → H+ + ADP + dUMP  (cytosol)
   Genes: KDHFCO_02955

9. 5,10-Methylenetetrahydrofolate:dUMP C-methyltransferase, EC 2.1.1.45
   5-10-Methylenetetrahydrofolate + dUMP → Dihydrofolate + dTMP  (cytosol)
   Genes: KDHFCO_05035

10. 5'-deoxy-5-fluorocytidine aminohydrolase, EC 3.5.4.5, 3.5.4.14
   H2O + H+ + 5'-Deoxy-5-fluorocytidine → NH3 + Doxifluridine  (cytosol)
   Genes: KDHFCO_05575

11. ATP:5-fluorodeoxyuridine 5'-phosphotransferase, EC 2.7.1.145, 2.7.1.21, 2.7.1.75
   ATP + Floxuridine → ADP + 5-Fluorodeoxyuridine monophosphate  (cytosol)
   Genes: KDHFCO_02955

Genes: KDHFCO_02955, KDHFCO_05575, KDHFCO_05035